One subsystem of Male whole body metabolic reconstruction, Harvey. (Digital-Metabolic-Twin-Centre/gpuGEM), a genome-scale metabolic model of Homo sapiens: 47122 reactions and 439 genes (part 103 of 230).
The model file names no subsystems; reactions are grouped by the subsystem or pathway that their identifiers have in BiGG, VMH, KEGG or MetaCyc, so a group may be only a fragment of its pathway.

reaction | equation | compartment | EC | gene rule | PMID
Heart_CYOOm2 | Heart_o2 [mitochondrion] + 8 Heart_h [mitochondrion] + 4 Heart_focytC [mitochondrion] → 2 Heart_h2o [mitochondrion] + 4 Heart_ficytC [mitochondrion] + 4 Heart_h [compartment i] | several | - | (UQCRC1 and UQCRH and MT-CYB and UQCR11 and UQCR10 and UQCRC2 and CYC1 and UQCRFS1 and UQCRQ and UQCRB and COX6A1 and COX7A2 and COX6B1 and COX7C and COX4I1 and COX7B and COX5B and COX6A2 and COX6C and COX7B2 and COX8A and COX5A and COX8C) or (UQCRC1 and UQCRH and UQCR10 and UQCR11 and MT-CYB and UQCRC2 and UQCRFS1 and CYC1 and UQCRQ and UQCRB and COX6A1 and COX7A2 and COX6B1 and COX7C and COX4I1 and COX7B and COX5B and COX6A2 and COX6C and COX7B2 and COX8A and COX5A and COX8C) | -
Heart_HMR_3859 | 2 Heart_ficytC [mitochondrion] + Heart_lac_D [cytosol] → 2 Heart_h [cytosol] + Heart_pyr [cytosol] + 2 Heart_focytC [mitochondrion] | several | - | LDHD or CYB5D1 | -
Heart_3MOBt2im | Heart_h [cytosol] + Heart_3mob [cytosol] → Heart_h [mitochondrion] + Heart_3mob [mitochondrion] | several | - | - | -
Heart_BHBtm | Heart_h [cytosol] + Heart_bhb [cytosol] ⇌ Heart_h [mitochondrion] + Heart_bhb [mitochondrion] | several | - | - | -
Heart_LYStm | Heart_h [mitochondrion] + Heart_lys_L [cytosol] ⇌ Heart_h [cytosol] + Heart_lys_L [mitochondrion] | several | - | SLC25A2 or SLC25A15 | -
Heart_3MOPt2im | Heart_h [cytosol] + Heart_3mop [cytosol] → Heart_h [mitochondrion] + Heart_3mop [mitochondrion] | several | - | - | -
Heart_PHPYRtm | Heart_h [mitochondrion] + Heart_phpyr [mitochondrion] ⇌ Heart_h [cytosol] + Heart_phpyr [cytosol] | several | - | MPC1 and MPC2 | -
Heart_4MOPt2im | Heart_h [cytosol] + Heart_4mop [cytosol] → Heart_h [mitochondrion] + Heart_4mop [mitochondrion] | several | - | - | -
Heart_HMR_7757 | Heart_h [cytosol] + Heart_succoa [cytosol] ⇌ Heart_h [mitochondrion] + Heart_succoa [mitochondrion] | several | - | DBI | -
Heart_HMR_7758 | Heart_h [cytosol] + Heart_cholcoa [cytosol] ⇌ Heart_h [mitochondrion] + Heart_cholcoa [mitochondrion] | several | - | DBI | -
Heart_CYOR_u10m | 2 Heart_h [mitochondrion] + 2 Heart_ficytC [mitochondrion] + Heart_q10h2 [mitochondrion] → Heart_q10 [mitochondrion] + 2 Heart_focytC [mitochondrion] + 4 Heart_h [compartment i] | several | - | (UQCRC1 and UQCRH and MT-CYB and UQCR10 and UQCR11 and UQCRC2 and UQCRFS1 and CYC1 and UQCRQ and UQCRB) or (UQCRC1 and UQCRH and MT-CYB and UQCR10 and UQCR11 and UQCRC2 and CYC1 and UQCRFS1 and UQCRQ and UQCRB) | -
Heart_ATPS4m | Heart_adp [mitochondrion] + Heart_pi [mitochondrion] + 4 Heart_h [compartment i] → Heart_h2o [mitochondrion] + 3 Heart_h [mitochondrion] + Heart_atp [mitochondrion] | several | - | ((ATP5F1D and ATP5F1A and ATP5F1B and ATP5F1C and ATP5F1E) or (ATP5F1A and ATP5F1D and ATP5F1E and ATP5F1B and ATP5F1C) or (ATP5F1D and ATP5F1C and ATP5F1A and ATP5F1E and ATP5F1B) or (ATP5F1A and ATP5F1D and ATP5F1B and ATP5F1C and ATP5F1E) or (ATP5F1D and ATP5F1A and ATP5F1E and ATP5F1B and ATP5F1C) or (ATP5F1D and ATP5F1A and ATP5F1B and ATP5F1C and ATP5F1E) or (ATP5F1D and ATP5F1A and ATP5F1E and ATP5F1B and ATP5F1C) or (ATP5F1D and ATP5F1A and ATP5F1C and ATP5F1B and ATP5F1E) or (ATP5F1A and ATP5F1C and ATP5F1D and ATP5F1B and ATP5F1E) or (ATP5F1D and ATP5F1A and ATP5F1B and ATP5F1C and ATP5F1E) or (ATP5F1D and ATP5F1E and ATP5F1B and ATP5F1C and ATP5F1A) or (ATP5F1D and ATP5F1B and ATP5F1C and ATP5F1A and ATP5F1E) or (ATP5F1D and ATP5F1C and ATP5F1B and ATP5F1A and ATP5F1E) or (ATP5F1C and ATP5F1D and ATP5F1E and ATP5F1B and ATP5F1A) or (ATP5F1D and ATP5F1A and ATP5F1C and ATP5F1E and ATP5F1B) or (ATP5F1D and ATP5F1A and ATP5F1E and ATP5F1B and ATP5F1C) or (ATP5F1D and ATP5F1C and ATP5F1A and ATP5F1B and ATP5F1E) or (ATP5F1D and ATP5F1B and ATP5F1C and ATP5F1A and ATP5F1E) or (ATP5F1C and ATP5F1D and ATP5F1B and ATP5F1A and ATP5F1E) or (ATP5F1D and ATP5F1E and ATP5F1B and ATP5F1C and ATP5F1A) or (ATP5F1C and ATP5F1D and ATP5F1A and ATP5F1B and ATP5F1E) or (ATP5F1D and ATP5F1C and ATP5F1E and ATP5F1B and ATP5F1A) or (ATP5F1A and ATP5F1C and ATP5F1D and ATP5F1E and ATP5F1B) or (ATP5F1C and ATP5F1D and ATP5F1A and ATP5F1E and ATP5F1B)) and ((ATP5MG and NSF and ATP5PD and ATP5MF and ATP5PF and ATP5MC1 and ATP5ME and ATP5PB) or (ATP5MC3 and NSF and ATP5PB and ATP5PD and ATP5ME and ATP5MG and ATP5MF and ATP5PF) or (NSF and ATP5PB and ATP5PD and ATP5ME and ATP5MG and ATP5MC2 and ATP5MF and ATP5PF) or (ATP5MG and NSF and ATP5PD and ATP5PF and ATP5MF and ATP5MC3 and ATP5ME and ATP5PB) or (NSF and ATP5PB and ATP5PD and ATP5MC1 and ATP5ME and ATP5MG and ATP5MF and ATP5PF) or (ATP5MC3 and NSF and ATP5MF and ATP5PB and ATP5PD and ATP5ME and ATP5MG and ATP5PF) or (ATP5MG and NSF and ATP5PD and ATP5MF and ATP5PF and ATP5PB and ATP5MC3 and ATP5ME) or (ATP5MC3 and ATP5MG and NSF and ATP5PD and ATP5PB and ATP5MF and ATP5PF and ATP5ME) or (ATP5MG and NSF and ATP5PD and ATP5PB and ATP5PF and ATP5MF and ATP5MC3 and ATP5ME) or (NSF and ATP5MF and ATP5PD and ATP5PF and ATP5MC1 and ATP5ME and ATP5PB and ATP5MG) or (ATP5MG and ATP5MC2 and NSF and ATP5PD and ATP5PF and ATP5MF and ATP5ME and ATP5PB) or (ATP5MG and NSF and ATP5PD and ATP5MF and ATP5PB and ATP5PF and ATP5MC3 and ATP5ME) or (ATP5MG and NSF and ATP5MC1 and ATP5MF and ATP5PB and ATP5PD and ATP5PF and ATP5ME) or (ATP5MG and NSF and ATP5PD and ATP5MF and ATP5MC3 and ATP5PF and ATP5ME and ATP5PB) or (NSF and ATP5PD and ATP5ME and ATP5PB and ATP5MG and ATP5MF and ATP5PF and ATP5MC3) or (NSF and ATP5MF and ATP5PB and ATP5PD and ATP5MC1 and ATP5ME and ATP5MG and ATP5PF) or (ATP5MG and NSF and ATP5MC1 and ATP5PD and ATP5MF and ATP5PF and ATP5ME and ATP5PB) or (NSF and ATP5PD and ATP5ME and ATP5PB and ATP5MG and ATP5PF and ATP5MC3 and ATP5MF) or (NSF and ATP5MF and ATP5PD and ATP5ME and ATP5PB and ATP5MG and ATP5MC3 and ATP5PF) or (ATP5MG and ATP5MC2 and NSF and ATP5PD and ATP5MF and ATP5PB and ATP5PF and ATP5ME) or (NSF and ATP5PD and ATP5PF and ATP5ME and ATP5PB and ATP5MG and ATP5MC3 and ATP5MF) or (NSF and ATP5PF and ATP5PB and ATP5PD and ATP5ME and ATP5MG and ATP5MC2 and ATP5MF) or (ATP5MG and ATP5MC2 and NSF and ATP5PD and ATP5MF and ATP5PF and ATP5ME and ATP5PB) or (ATP5MC3 and NSF and ATP5PB and ATP5PD and ATP5ME and ATP5MG and ATP5MF and ATP5PF) or (ATP5MG and NSF and ATP5PD and ATP5PB and ATP5PF and ATP5MF and ATP5MC3 and ATP5ME) or (NSF and ATP5MF and ATP5PB and ATP5PD and ATP5ME and ATP5MG and ATP5MC2 and ATP5PF) or (NSF and ATP5PD and ATP5MC1 and ATP5ME and ATP5PB and ATP5MG and ATP5MF and ATP5PF) or (ATP5MC3 and ATP5MG and NSF and ATP5PD and ATP5MF and ATP5PB and ATP5PF and ATP5ME) or (ATP5MG and NSF and ATP5MC1 and ATP5MF and ATP5PD and ATP5PF and ATP5ME and ATP5PB) or (NSF and ATP5PB and ATP5PF and ATP5PD and ATP5MC1 and ATP5ME and ATP5MG and ATP5MF) or (NSF and ATP5MF and ATP5PB and ATP5PD and ATP5ME and ATP5MC3 and ATP5MG and ATP5PF) or (ATP5MG and ATP5MC2 and NSF and ATP5PD and ATP5MF and ATP5PB and ATP5PF and ATP5ME) or (ATP5MG and NSF and ATP5MC1 and ATP5PB and ATP5PD and ATP5MF and ATP5PF and ATP5ME) or (ATP5MG and NSF and ATP5PD and ATP5MC2 and ATP5PB and ATP5PF and ATP5MF and ATP5ME) or (ATP5MG and NSF and ATP5MC1 and ATP5PD and ATP5MF and ATP5PF and ATP5ME and ATP5PB) or (NSF and ATP5PD and ATP5ME and ATP5MC3 and ATP5PB and ATP5MG and ATP5MF and ATP5PF) or (ATP5MC2 and NSF and ATP5MF and ATP5PB and ATP5PD and ATP5ME and ATP5MG and ATP5PF) or (NSF and ATP5MF and ATP5PB and ATP5PD and ATP5ME and ATP5MG and ATP5MC3 and ATP5PF) or (ATP5MC3 and ATP5MG and NSF and ATP5PD and ATP5MF and ATP5PF and ATP5PB and ATP5ME) or (NSF and ATP5PB and ATP5PD and ATP5PF and ATP5ME and ATP5MG and ATP5MC3 and ATP5MF) or (ATP5MG and NSF and ATP5PD and ATP5PF and ATP5PB and ATP5MF and ATP5MC3 and ATP5ME) or (NSF and ATP5PB and ATP5PF and ATP5PD and ATP5ME and ATP5MC3 and ATP5MG and ATP5MF) or (NSF and ATP5PB and ATP5PD and ATP5ME and ATP5MC3 and ATP5MG and ATP5MF and ATP5PF) or (NSF and ATP5PF and ATP5PD and ATP5MC1 and ATP5ME and ATP5PB and ATP5MG and ATP5MF) or (ATP5MG and NSF and ATP5MC1 and ATP5PD and ATP5PB and ATP5PF and ATP5MF and ATP5ME) or (ATP5MG and NSF and ATP5PD and ATP5PB and ATP5PF and ATP5MF and ATP5MC1 and ATP5ME) or (ATP5MC3 and NSF and ATP5PB and ATP5PD and ATP5ME and ATP5MG and ATP5MF and ATP5PF) or (ATP5MG and NSF and ATP5PD and ATP5MF and ATP5PF and ATP5MC1 and ATP5ME and ATP5PB) or (ATP5MG and NSF and ATP5MC1 and ATP5PD and ATP5MF and ATP5PF and ATP5PB and ATP5ME) or (ATP5MG and NSF and ATP5PD and ATP5MF and ATP5PF and ATP5ME and ATP5MC3 and ATP5PB) or (ATP5MG and ATP5MC2 and NSF and ATP5PD and ATP5PB and ATP5PF and ATP5MF and ATP5ME) or (ATP5MG and ATP5MC2 and NSF and ATP5PD and ATP5PF and ATP5MF and ATP5PB and ATP5ME) or (ATP5MG and NSF and ATP5MC1 and ATP5PF and ATP5PB and ATP5PD and ATP5MF and ATP5ME) or (ATP5MG and NSF and ATP5MC1 and ATP5PD and ATP5PB and ATP5PF and ATP5MF and ATP5ME) or (ATP5MG and NSF and ATP5PD and ATP5MF and ATP5MC2 and ATP5PB and ATP5PF and ATP5ME) or (NSF and ATP5PB and ATP5PD and ATP5ME and ATP5MG and ATP5MF and ATP5PF and ATP5MC3) or (ATP5MG and NSF and ATP5MC1 and ATP5MF and ATP5PB and ATP5PD and ATP5PF and ATP5ME) or (ATP5MG and NSF and ATP5PD and ATP5PB and ATP5PF and ATP5MF and ATP5ME and ATP5MC3) or (ATP5MG and NSF and ATP5PD and ATP5MF and ATP5PF and ATP5PB and ATP5MC1 and ATP5ME) or (NSF and ATP5PB and ATP5PD and ATP5PF and ATP5ME and ATP5MG and ATP5MC2 and ATP5MF) or (ATP5MC3 and NSF and ATP5PB and ATP5PD and ATP5ME and ATP5MG and ATP5PF and ATP5MF) or (NSF and ATP5PD and ATP5ME and ATP5PB and ATP5MG and ATP5MC2 and ATP5MF and ATP5PF) or (ATP5MG and ATP5MC2 and NSF and ATP5PD and ATP5MF and ATP5PB and ATP5PF and ATP5ME) or (ATP5MC2 and NSF and ATP5MF and ATP5PD and ATP5ME and ATP5PB and ATP5MG and ATP5PF) or (ATP5MG and NSF and ATP5PD and ATP5MF and ATP5MC2 and ATP5PB and ATP5PF and ATP5ME) or (ATP5MG and NSF and ATP5PD and ATP5PB and ATP5MF and ATP5PF and ATP5MC1 and ATP5ME) or (ATP5MC3 and ATP5MG and NSF and ATP5PD and ATP5PB and ATP5MF and ATP5PF and ATP5ME) or (NSF and ATP5PF and ATP5PB and ATP5PD and ATP5ME and ATP5MG and ATP5MF and ATP5MC3) or (ATP5MC3 and NSF and ATP5PD and ATP5ME and ATP5PB and ATP5MG and ATP5MF and ATP5PF) or (ATP5MC2 and NSF and ATP5PB and ATP5PD and ATP5ME and ATP5MG and ATP5PF and ATP5MF) or (ATP5MG and NSF and ATP5PD and ATP5MF and ATP5PB and ATP5PF and ATP5MC1 and ATP5ME) or (NSF and ATP5PD and ATP5MC1 and ATP5ME and ATP5PB and ATP5MG and ATP5PF and ATP5MF) or (ATP5MC3 and NSF and ATP5MF and ATP5PB and ATP5PD and ATP5ME and ATP5MG and ATP5PF) or (ATP5MC2 and NSF and ATP5PB and ATP5PD and ATP5ME and ATP5MG and ATP5MF and ATP5PF) or (NSF and ATP5PB and ATP5PD and ATP5ME and ATP5MG and ATP5MF and ATP5PF and ATP5MC3) or (ATP5MG and NSF and ATP5PD and ATP5MF and ATP5PB and ATP5PF and ATP5ME and ATP5MC3) or (ATP5MC3 and NSF and ATP5PF and ATP5PD and ATP5ME and ATP5PB and ATP5MG and ATP5MF) or (ATP5MG and NSF and ATP5PD and ATP5PB and ATP5MF and ATP5PF and ATP5MC1 and ATP5ME) or (ATP5MG and NSF and ATP5PD and ATP5PF and ATP5MF and ATP5MC2 and ATP5PB and ATP5ME) or (ATP5MG and NSF and ATP5MC1 and ATP5PD and ATP5MF and ATP5PF and ATP5ME and ATP5PB) or (NSF and ATP5PB and ATP5PD and ATP5ME and ATP5MG and ATP5MC2 and ATP5MF and ATP5PF) or (NSF and ATP5MF and ATP5PF and ATP5PB and ATP5PD and ATP5MC1 and ATP5ME and ATP5MG) or (NSF and ATP5PF and ATP5PD and ATP5ME and ATP5PB and ATP5MG and ATP5MF and ATP5MC3) or (ATP5MC3 and NSF and ATP5MF and ATP5PB and ATP5PD and ATP5ME and ATP5MG and ATP5PF) or (ATP5MG and ATP5MC2 and NSF and ATP5PD and ATP5PF and ATP5MF and ATP5ME and ATP5PB) or (NSF and ATP5MF and ATP5PD and ATP5ME and ATP5PB and ATP5MG and ATP5PF and ATP5MC3) or (ATP5MG and NSF and ATP5PD and ATP5MF and ATP5PB and ATP5PF and ATP5MC3 and ATP5ME) or (ATP5MG and NSF and ATP5PD and ATP5MF and ATP5PB and ATP5PF and ATP5MC1 and ATP5ME) or (ATP5MG and ATP5MC2 and NSF and ATP5PD and ATP5PB and ATP5MF and ATP5PF and ATP5ME) or (ATP5MC3 and ATP5MG and NSF and ATP5PD and ATP5MF and ATP5PB and ATP5PF and ATP5ME) or (ATP5MG and NSF and ATP5PD and ATP5PF and ATP5MF and ATP5ME and ATP5MC3 and ATP5PB) or (ATP5MC2 and NSF and ATP5PD and ATP5PF and ATP5ME and ATP5PB and ATP5MG and ATP5MF) or (ATP5MC2 and NSF and ATP5MF and ATP5PB and ATP5PF and ATP5PD and ATP5ME and ATP5MG) or (ATP5MC3 and NSF and ATP5PD and ATP5ME and ATP5PB and ATP5MG and ATP5PF and ATP5MF) or (NSF and ATP5PF and ATP5PB and ATP5PD and ATP5ME and ATP5MC3 and ATP5MG and ATP5MF) or (NSF and ATP5PF and ATP5PD and ATP5ME and ATP5MC3 and ATP5PB and ATP5MG and ATP5MF) or (ATP5MG and NSF and ATP5PD and ATP5MF and ATP5MC3 and ATP5PF and ATP5ME and ATP5PB) or (ATP5MG and NSF and ATP5MC1 and ATP5PF and ATP5PD and ATP5MF and ATP5ME and ATP5PB) or (ATP5MG and NSF and ATP5PD and ATP5PB and ATP5MF and ATP5MC1 and ATP5PF and ATP5ME) or (ATP5MG and NSF and ATP5PD and ATP5PF and ATP5MF and ATP5ME and ATP5MC3 and ATP5PB) or (ATP5MC3 and ATP5MG and NSF and ATP5PD and ATP5MF and ATP5PB and ATP5PF and ATP5ME) or (ATP5MG and NSF and ATP5MC1 and ATP5PB and ATP5PD and ATP5MF and ATP5PF and ATP5ME) or (ATP5MG and NSF and ATP5PD and ATP5MF and ATP5PB and ATP5MC1 and ATP5PF and ATP5ME) or (NSF and ATP5MF and ATP5PD and ATP5ME and ATP5PB and ATP5MG and ATP5PF and ATP5MC3) or (NSF and ATP5PB and ATP5PD and ATP5ME and ATP5MG and ATP5MC3 and ATP5MF and ATP5PF) or (ATP5MG and ATP5MC2 and NSF and ATP5PD and ATP5MF and ATP5PF and ATP5ME and ATP5PB) or (ATP5MG and NSF and ATP5PD and ATP5PB and ATP5PF and ATP5MF and ATP5ME and ATP5MC3) or (ATP5MC3 and NSF and ATP5MF and ATP5PF and ATP5PD and ATP5ME and ATP5PB and ATP5MG) or (NSF and ATP5PB and ATP5PF and ATP5PD and ATP5ME and ATP5MG and ATP5MC3 and ATP5MF) or (ATP5MG and NSF and ATP5PD and ATP5MF and ATP5PF and ATP5MC3 and ATP5ME and ATP5PB) or (ATP5MC3 and ATP5MG and NSF and ATP5PD and ATP5PB and ATP5MF and ATP5PF and ATP5ME) or (ATP5MG and NSF and ATP5MC1 and ATP5PD and ATP5PF and ATP5MF and ATP5ME and ATP5PB) or (NSF and ATP5MF and ATP5PB and ATP5PD and ATP5ME and ATP5MG and ATP5MC3 and ATP5PF) or (ATP5MG and NSF and ATP5PD and ATP5PB and ATP5MF and ATP5MC3 and ATP5PF and ATP5ME) or (ATP5MG and NSF and ATP5PD and ATP5MF and ATP5PF and ATP5MC3 and ATP5ME and ATP5PB) or (ATP5MG and NSF and ATP5MC1 and ATP5PF and ATP5MF and ATP5PD and ATP5ME and ATP5PB) or (ATP5MC2 and NSF and ATP5PB and ATP5PD and ATP5ME and ATP5MG and ATP5MF and ATP5PF) or (ATP5MG and ATP5MC2 and NSF and ATP5PD and ATP5MF and ATP5PB and ATP5PF and ATP5ME) or (NSF and ATP5PB and ATP5PD and ATP5ME and ATP5MG and ATP5MC2 and ATP5MF and ATP5PF) or (NSF and ATP5PB and ATP5PD and ATP5ME and ATP5MC3 and ATP5MG and ATP5PF and ATP5MF) or (ATP5MG and NSF and ATP5PD and ATP5MF and ATP5PF and ATP5MC1 and ATP5ME and ATP5PB) or (ATP5MG and NSF and ATP5PD and ATP5MF and ATP5PF and ATP5ME and ATP5MC3 and ATP5PB) or (ATP5MG and NSF and ATP5PD and ATP5MF and ATP5MC2 and ATP5PB and ATP5PF and ATP5ME) or (NSF and ATP5PB and ATP5PD and ATP5ME and ATP5MC3 and ATP5MG and ATP5MF and ATP5PF) or (ATP5MG and NSF and ATP5PD and ATP5PB and ATP5PF and ATP5MF and ATP5ME and ATP5MC3) or (ATP5MG and NSF and ATP5MC1 and ATP5PD and ATP5MF and ATP5PB and ATP5PF and ATP5ME) or (ATP5MG and NSF and ATP5PD and ATP5MF and ATP5PF and ATP5ME and ATP5MC3 and ATP5PB) or (ATP5MG and NSF and ATP5PD and ATP5MF and ATP5PB and ATP5MC2 and ATP5PF and ATP5ME) or (NSF and ATP5PD and ATP5MC1 and ATP5ME and ATP5PB and ATP5MG and ATP5MF and ATP5PF) or (ATP5MG and ATP5MC2 and NSF and ATP5PD and ATP5PB and ATP5MF and ATP5PF and ATP5ME) or (ATP5MC3 and NSF and ATP5PB and ATP5PD and ATP5PF and ATP5ME and ATP5MG and ATP5MF) or (NSF and ATP5MF and ATP5PB and ATP5PD and ATP5ME and ATP5MC3 and ATP5MG and ATP5PF) or (NSF and ATP5PD and ATP5MC1 and ATP5ME and ATP5PB and ATP5MG and ATP5MF and ATP5PF) or (NSF and ATP5MF and ATP5PB and ATP5PD and ATP5MC1 and ATP5ME and ATP5MG and ATP5PF) or (ATP5MG and NSF and ATP5MC1 and ATP5PD and ATP5MF and ATP5PB and ATP5PF and ATP5ME) or (ATP5MG and NSF and ATP5MC1 and ATP5PD and ATP5PB and ATP5PF and ATP5MF and ATP5ME) or (ATP5MC3 and NSF and ATP5MF and ATP5PF and ATP5PB and ATP5PD and ATP5ME and ATP5MG) or (ATP5MG and NSF and ATP5PD and ATP5MF and ATP5PF and ATP5ME and ATP5MC3 and ATP5PB) or (ATP5MG and NSF and ATP5MC1 and ATP5PD and ATP5PB and ATP5MF and ATP5PF and ATP5ME) or (ATP5MG and NSF and ATP5PD and ATP5PB and ATP5MF and ATP5PF and ATP5MC1 and ATP5ME) or (ATP5MC3 and ATP5MG and NSF and ATP5PD and ATP5MF and ATP5PB and ATP5PF and ATP5ME) or (ATP5MG and NSF and ATP5PD and ATP5PB and ATP5MF and ATP5PF and ATP5ME and ATP5MC3) or (NSF and ATP5PB and ATP5PF and ATP5PD and ATP5ME and ATP5MG and ATP5MC2 and ATP5MF) or (ATP5MC3 and NSF and ATP5PB and ATP5PD and ATP5PF and ATP5ME and ATP5MG and ATP5MF) or (ATP5MC2 and NSF and ATP5MF and ATP5PF and ATP5PB and ATP5PD and ATP5ME and ATP5MG) or (ATP5MG and ATP5MC2 and NSF and ATP5PD and ATP5PF and ATP5MF and ATP5ME and ATP5PB) or (NSF and ATP5MF and ATP5PB and ATP5PD and ATP5ME and ATP5MC3 and ATP5MG and ATP5PF) or (ATP5MG and NSF and ATP5PD and ATP5PB and ATP5MF and ATP5PF and ATP5MC1 and ATP5ME) or (ATP5MC2 and NSF and ATP5PB and ATP5PD and ATP5ME and ATP5MG and ATP5PF and ATP5MF) or (ATP5MG and NSF and ATP5PD and ATP5MF and ATP5PB and ATP5PF and ATP5MC1 and ATP5ME) or (ATP5MG and NSF and ATP5MC1 and ATP5PD and ATP5MF and ATP5PB and ATP5PF and ATP5ME) or (ATP5MG and NSF and ATP5PD and ATP5MF and ATP5MC2 and ATP5PF and ATP5ME and ATP5PB) or (ATP5MC3 and NSF and ATP5PB and ATP5PD and ATP5ME and ATP5MG and ATP5PF and ATP5MF) or (ATP5MG and NSF and ATP5PD and ATP5MF and ATP5MC2 and ATP5PF and ATP5ME and ATP5PB) or (NSF and ATP5PB and ATP5PD and ATP5MC1 and ATP5ME and ATP5MG and ATP5MF and ATP5PF) or (ATP5MG and NSF and ATP5PD and ATP5MF and ATP5PB and ATP5PF and ATP5ME and ATP5MC3) or (ATP5MG and NSF and ATP5PD and ATP5MF and ATP5MC2 and ATP5PB and ATP5PF and ATP5ME) or (NSF and ATP5PD and ATP5PF and ATP5ME and ATP5PB and ATP5MG and ATP5MC2 and ATP5MF) or (ATP5MG and ATP5MC2 and NSF and ATP5PD and ATP5PB and ATP5PF and ATP5MF and ATP5ME) or (ATP5MG and NSF and ATP5PD and ATP5PB and ATP5PF and ATP5MF and ATP5ME and ATP5MC3) or (ATP5MG and NSF and ATP5PD and ATP5MF and ATP5MC3 and ATP5PF and ATP5ME and ATP5PB) or (ATP5MG and ATP5MC2 and NSF and ATP5PD and ATP5PF and ATP5PB and ATP5MF and ATP5ME) or (NSF and ATP5PB and ATP5PD and ATP5ME and ATP5MG and ATP5PF and ATP5MC3 and ATP5MF) or (ATP5MG and NSF and ATP5PD and ATP5PF and ATP5MF and ATP5PB and ATP5ME and ATP5MC3) or (NSF and ATP5PD and ATP5ME and ATP5PB and ATP5MG and ATP5MC3 and ATP5MF and ATP5PF) or (NSF and ATP5PD and ATP5MC1 and ATP5ME and ATP5PB and ATP5MG and ATP5PF and ATP5MF) or (ATP5MG and NSF and ATP5PD and ATP5PB and ATP5PF and ATP5MF and ATP5ME and ATP5MC3) or (ATP5MG and NSF and ATP5PD and ATP5PB and ATP5MC2 and ATP5PF and ATP5MF and ATP5ME) or (ATP5MC3 and NSF and ATP5PD and ATP5ME and ATP5PB and ATP5MG and ATP5MF and ATP5PF) or (ATP5MG and NSF and ATP5MC1 and ATP5PB and ATP5PD and ATP5PF and ATP5MF and ATP5ME) or (ATP5MC2 and NSF and ATP5PF and ATP5PB and ATP5PD and ATP5ME and ATP5MG and ATP5MF) or (ATP5MG and NSF and ATP5PD and ATP5PF and ATP5MF and ATP5MC3 and ATP5ME and ATP5PB) or (NSF and ATP5PB and ATP5PD and ATP5MC1 and ATP5ME and ATP5MG and ATP5PF and ATP5MF) or (ATP5MC3 and NSF and ATP5MF and ATP5PB and ATP5PF and ATP5PD and ATP5ME and ATP5MG) or (ATP5MG and NSF and ATP5PD and ATP5PB and ATP5PF and ATP5MF and ATP5MC3 and ATP5ME) or (ATP5MG and NSF and ATP5MC1 and ATP5PD and ATP5MF and ATP5PF and ATP5ME and ATP5PB) or (NSF and ATP5MF and ATP5PB and ATP5PD and ATP5ME and ATP5MG and ATP5MC2 and ATP5PF) or (ATP5MG and NSF and ATP5PD and ATP5PB and ATP5MF and ATP5MC2 and ATP5PF and ATP5ME) or (ATP5MG and NSF and ATP5PD and ATP5MF and ATP5PB and ATP5PF and ATP5MC1 and ATP5ME) or (ATP5MG and ATP5MC2 and NSF and ATP5PD and ATP5MF and ATP5PF and ATP5ME and ATP5PB) or (ATP5MG and NSF and ATP5MC1 and ATP5MF and ATP5PD and ATP5PF and ATP5ME and ATP5PB) or (NSF and ATP5PF and ATP5PD and ATP5ME and ATP5PB and ATP5MG and ATP5MC2 and ATP5MF)or (ATP5MG and NSF and ATP5PD and ATP5MF and ATP5MC2 and ATP5PB and ATP5PF and ATP5ME) or (ATP5MC3 and ATP5MG and NSF and ATP5PD and ATP5PB and ATP5PF and ATP5MF and ATP5ME) or (ATP5MG and NSF and ATP5MC1 and ATP5PB and ATP5PF and ATP5PD and ATP5MF and ATP5ME) or (ATP5MG and NSF and ATP5PD and ATP5MF and ATP5MC1 and ATP5PF and ATP5ME and ATP5PB) or (ATP5MC3 and ATP5MG and NSF and ATP5PD and ATP5MF and ATP5PF and ATP5ME and ATP5PB) or (NSF and ATP5PB and ATP5PD and ATP5ME and ATP5MG and ATP5MC2 and ATP5MF and ATP5PF) or (ATP5MC3 and ATP5MG and NSF and ATP5PD and ATP5PF and ATP5MF and ATP5ME and ATP5PB) or (ATP5MG and NSF and ATP5PD and ATP5MF and ATP5MC3 and ATP5PF and ATP5ME and ATP5PB) or (ATP5MG and NSF and ATP5PD and ATP5PB and ATP5MF and ATP5MC3 and ATP5PF and ATP5ME) or (ATP5MG and NSF and ATP5PD and ATP5PF and ATP5MF and ATP5ME and ATP5MC3 and ATP5PB) or (ATP5MG and NSF and ATP5PD and ATP5MF and ATP5PB and ATP5PF and ATP5ME and ATP5MC3) or (NSF and ATP5PB and ATP5PD and ATP5ME and ATP5MG and ATP5MF and ATP5PF and ATP5MC3) or (NSF and ATP5MF and ATP5PB and ATP5PD and ATP5PF and ATP5ME and ATP5MG and ATP5MC2) or (ATP5MG and NSF and ATP5MC1 and ATP5PD and ATP5MF and ATP5PF and ATP5ME and ATP5PB) or (NSF and ATP5PB and ATP5PD and ATP5PF and ATP5MC1 and ATP5ME and ATP5MG and ATP5MF) or (ATP5MG and NSF and ATP5MC1 and ATP5PD and ATP5PB and ATP5MF and ATP5PF and ATP5ME) or (ATP5MG and NSF and ATP5PD and ATP5MF and ATP5PF and ATP5MC2 and ATP5ME and ATP5PB) or (ATP5MG and NSF and ATP5MC1 and ATP5PD and ATP5PB and ATP5MF and ATP5PF and ATP5ME) or (NSF and ATP5PB and ATP5PD and ATP5PF and ATP5ME and ATP5MC3 and ATP5MG and ATP5MF) or (NSF and ATP5PD and ATP5ME and ATP5MC3 and ATP5PB and ATP5MG and ATP5MF and ATP5PF) or (ATP5MG and NSF and ATP5MC1 and ATP5PD and ATP5MF and ATP5PF and ATP5ME and ATP5PB) or (NSF and ATP5PB and ATP5PF and ATP5PD and ATP5ME and ATP5MG and ATP5MF and ATP5MC3) or (ATP5MG and NSF and ATP5PD and ATP5MC2 and ATP5PB and ATP5MF and ATP5PF and ATP5ME) or (NSF and ATP5PD and ATP5ME and ATP5MC3 and ATP5PB and ATP5MG and ATP5PF and ATP5MF) or (ATP5MG and NSF and ATP5PD and ATP5MF and ATP5PB and ATP5MC3 and ATP5PF and ATP5ME) or (ATP5MC3 and ATP5MG and NSF and ATP5PD and ATP5MF and ATP5PB and ATP5PF and ATP5ME) or (ATP5MG and NSF and ATP5PD and ATP5PB and ATP5MF and ATP5MC3 and ATP5PF and ATP5ME) or (ATP5MC2 and NSF and ATP5MF and ATP5PD and ATP5PF and ATP5ME and ATP5PB and ATP5MG) or (ATP5MG and NSF and ATP5PD and ATP5MF and ATP5PB and ATP5MC3 and ATP5PF and ATP5ME) or (NSF and ATP5PB and ATP5PD and ATP5ME and ATP5MC3 and ATP5MG and ATP5MF and ATP5PF) or (ATP5MC3 and ATP5MG and NSF and ATP5PD and ATP5MF and ATP5PB and ATP5PF and ATP5ME) or (ATP5MG and NSF and ATP5PD and ATP5MF and ATP5PF and ATP5MC1 and ATP5ME and ATP5PB) or (ATP5MG and NSF and ATP5PD and ATP5MF and ATP5PB and ATP5PF and ATP5MC1 and ATP5ME)or (NSF and ATP5PB and ATP5PD and ATP5MC1 and ATP5ME and ATP5MG and ATP5PF and ATP5MF) or (ATP5MG and NSF and ATP5PD and ATP5MF and ATP5PB and ATP5PF and ATP5MC1 and ATP5ME) or (ATP5MG and ATP5MC2 and NSF and ATP5PD and ATP5MF and ATP5PF and ATP5ME and ATP5PB) or (ATP5MG and NSF and ATP5PD and ATP5MF and ATP5MC3 and ATP5PF and ATP5ME and ATP5PB) or (ATP5MG and NSF and ATP5PD and ATP5MF and ATP5PB and ATP5MC2 and ATP5PF and ATP5ME) or (ATP5MG and NSF and ATP5PD and ATP5MF and ATP5MC2 and ATP5PF and ATP5ME and ATP5PB) or (ATP5MG and NSF and ATP5PD and ATP5PB and ATP5PF and ATP5MF and ATP5MC3 and ATP5ME) or (ATP5MG and ATP5MC2 and NSF and ATP5PD and ATP5PB and ATP5PF and ATP5MF and ATP5ME) or (ATP5MC3 and ATP5MG and NSF and ATP5PD and ATP5MF and ATP5PB and ATP5PF and ATP5ME) or (ATP5MC3 and NSF and ATP5PF and ATP5PB and ATP5PD and ATP5ME and ATP5MG and ATP5MF) or (NSF and ATP5PD and ATP5ME and ATP5MC3 and ATP5PB and ATP5MG and ATP5MF and ATP5PF) or (ATP5MC2 and NSF and ATP5PB and ATP5PF and ATP5PD and ATP5ME and ATP5MG and ATP5MF)or (ATP5MG and NSF and ATP5MC1 and ATP5MF and ATP5PD and ATP5PF and ATP5ME and ATP5PB) or (ATP5MC3 and NSF and ATP5MF and ATP5PB and ATP5PD and ATP5ME and ATP5MG and ATP5PF) or (NSF and ATP5MF and ATP5PB and ATP5PD and ATP5ME and ATP5MG and ATP5MC2 and ATP5PF) or (ATP5MG and NSF and ATP5MC1 and ATP5MF and ATP5PB and ATP5PD and ATP5PF and ATP5ME) or (ATP5MG and NSF and ATP5MC1 and ATP5MF and ATP5PB and ATP5PD and ATP5PF and ATP5ME) or (ATP5MG and NSF and ATP5MC1 and ATP5PD and ATP5MF and ATP5PB and ATP5PF and ATP5ME) or (ATP5MC3 and NSF and ATP5MF and ATP5PD and ATP5ME and ATP5PB and ATP5MG and ATP5PF) or (ATP5MC2 and NSF and ATP5PB and ATP5PF and ATP5PD and ATP5ME and ATP5MG and ATP5MF) or (ATP5MC3 and NSF and ATP5PB and ATP5PD and ATP5ME and ATP5MG and ATP5MF and ATP5PF) or (NSF and ATP5PD and ATP5MC1 and ATP5ME and ATP5PB and ATP5MG and ATP5MF and ATP5PF) or (ATP5MG and NSF and ATP5MC1 and ATP5PB and ATP5PD and ATP5MF and ATP5PF and ATP5ME) or (NSF and ATP5PB and ATP5PD and ATP5ME and ATP5MG and ATP5MC2 and ATP5PF and ATP5MF) or (NSF and ATP5PD and ATP5ME and ATP5MC3 and ATP5PB and ATP5MG and ATP5PF and ATP5MF) or (ATP5MC2 and NSF and ATP5PB and ATP5PD and ATP5ME and ATP5MG and ATP5MF and ATP5PF) or (NSF and ATP5MF and ATP5PF and ATP5PB and ATP5PD and ATP5ME and ATP5MG and ATP5MC2) or (NSF and ATP5PB and ATP5PD and ATP5MC1 and ATP5ME and ATP5MG and ATP5MF and ATP5PF) or (NSF and ATP5PB and ATP5PD and ATP5ME and ATP5MG and ATP5MF and ATP5PF and ATP5MC3) or (NSF and ATP5PF and ATP5PD and ATP5MC1 and ATP5ME and ATP5PB and ATP5MG and ATP5MF) or (ATP5MG and NSF and ATP5MC1 and ATP5PD and ATP5PF and ATP5MF and ATP5ME and ATP5PB) or (ATP5MG and NSF and ATP5PD and ATP5MF and ATP5PB and ATP5MC3 and ATP5PF and ATP5ME) or (ATP5MG and NSF and ATP5MC1 and ATP5PD and ATP5PF and ATP5PB and ATP5MF and ATP5ME) or (ATP5MG and NSF and ATP5PD and ATP5MF and ATP5PB and ATP5MC2 and ATP5PF and ATP5ME) or (ATP5MC2 and NSF and ATP5PB and ATP5PD and ATP5PF and ATP5ME and ATP5MG and ATP5MF) or (ATP5MG and NSF and ATP5MC1 and ATP5MF and ATP5PD and ATP5PF and ATP5ME and ATP5PB) or (ATP5MC3 and ATP5MG and NSF and ATP5PD and ATP5PB and ATP5PF and ATP5MF and ATP5ME) or (ATP5MG and NSF and ATP5PD and ATP5PB and ATP5PF and ATP5MF and ATP5MC1 and ATP5ME) or (ATP5MC3 and ATP5MG and NSF and ATP5PD and ATP5PB and ATP5MF and ATP5PF and ATP5ME) or (ATP5MC2 and NSF and ATP5PD and ATP5ME and ATP5PB and ATP5MG and ATP5MF and ATP5PF) or (ATP5MG and NSF and ATP5PD and ATP5PF and ATP5MF and ATP5MC1 and ATP5ME and ATP5PB) or (NSF and ATP5PD and ATP5ME and ATP5PB and ATP5MG and ATP5MF and ATP5PF and ATP5MC3) or (ATP5MG and NSF and ATP5PD and ATP5MF and ATP5PF and ATP5ME and ATP5MC3 and ATP5PB) or (ATP5MG and ATP5MC2 and NSF and ATP5PD and ATP5MF and ATP5PB and ATP5PF and ATP5ME) or (ATP5MC3 and ATP5MG and NSF and ATP5PD and ATP5MF and ATP5PF and ATP5ME and ATP5PB) or (NSF and ATP5PB and ATP5PD and ATP5PF and ATP5MC1 and ATP5ME and ATP5MG and ATP5MF) or (ATP5MG and NSF and ATP5PD and ATP5PB and ATP5MF and ATP5PF and ATP5MC3 and ATP5ME) or (ATP5MG and NSF and ATP5MC1 and ATP5PD and ATP5PB and ATP5MF and ATP5PF and ATP5ME) or (ATP5MG and ATP5MC2 and NSF and ATP5PD and ATP5MF and ATP5PB and ATP5PF and ATP5ME) or (ATP5MG and NSF and ATP5PD and ATP5MF and ATP5PB and ATP5MC2 and ATP5PF and ATP5ME) or (NSF and ATP5MF and ATP5PB and ATP5PF and ATP5PD and ATP5MC1 and ATP5ME and ATP5MG) or (ATP5MG and NSF and ATP5MC1 and ATP5PB and ATP5PD and ATP5PF and ATP5MF and ATP5ME) or (ATP5MG and NSF and ATP5PD and ATP5PB and ATP5MF and ATP5PF and ATP5ME and ATP5MC3) or (ATP5MC3 and ATP5MG and NSF and ATP5PD and ATP5PB and ATP5MF and ATP5PF and ATP5ME) or (ATP5MG and NSF and ATP5PD and ATP5MC2 and ATP5PF and ATP5MF and ATP5ME and ATP5PB) or (ATP5MG and NSF and ATP5MC1 and ATP5MF and ATP5PB and ATP5PD and ATP5PF and ATP5ME) or (ATP5MG and NSF and ATP5MC1 and ATP5MF and ATP5PB and ATP5PD and ATP5PF and ATP5ME) or (ATP5MG and NSF and ATP5PD and ATP5MF and ATP5MC2 and ATP5PF and ATP5ME and ATP5PB) or (ATP5MG and NSF and ATP5PD and ATP5MF and ATP5PB and ATP5PF and ATP5ME and ATP5MC3) or (ATP5MC3 and ATP5MG and NSF and ATP5PD and ATP5MF and ATP5PF and ATP5ME and ATP5PB) or (ATP5MC2 and NSF and ATP5PB and ATP5PD and ATP5ME and ATP5MG and ATP5PF and ATP5MF) or (NSF and ATP5MF and ATP5PB and ATP5PD and ATP5PF and ATP5MC1 and ATP5ME and ATP5MG) or (NSF and ATP5MF and ATP5PD and ATP5PF and ATP5ME and ATP5PB and ATP5MG and ATP5MC3) or (ATP5MG and NSF and ATP5PD and ATP5MF and ATP5PB and ATP5PF and ATP5ME and ATP5MC3) or (ATP5MG and NSF and ATP5PD and ATP5PB and ATP5MF and ATP5MC2 and ATP5PF and ATP5ME) or (ATP5MG and NSF and ATP5PD and ATP5MF and ATP5PF and ATP5MC1 and ATP5ME and ATP5PB) or (ATP5MG and NSF and ATP5PD and ATP5MF and ATP5PB and ATP5MC3 and ATP5PF and ATP5ME) or (ATP5MC3 and ATP5MG and NSF and ATP5PD and ATP5PF and ATP5MF and ATP5ME and ATP5PB) or (ATP5MC3 and ATP5MG and NSF and ATP5PD and ATP5MF and ATP5PB and ATP5PF and ATP5ME) or (ATP5MG and ATP5MC2 and NSF and ATP5PD and ATP5MF and ATP5PF and ATP5ME and ATP5PB) or (ATP5MC3 and NSF and ATP5PB and ATP5PD and ATP5PF and ATP5ME and ATP5MG and ATP5MF) or (ATP5MC3 and NSF and ATP5PB and ATP5PD and ATP5ME and ATP5MG and ATP5MF and ATP5PF) or (NSF and ATP5MF and ATP5PB and ATP5PD and ATP5ME and ATP5MG and ATP5MC2 and ATP5PF) or (NSF and ATP5PB and ATP5PD and ATP5PF and ATP5ME and ATP5MC3 and ATP5MG and ATP5MF) or (ATP5MG and NSF and ATP5PD and ATP5MF and ATP5PB and ATP5PF and ATP5ME and ATP5MC3) or (ATP5MG and ATP5MC2 and NSF and ATP5PD and ATP5MF and ATP5PF and ATP5ME and ATP5PB) or (ATP5MG and NSF and ATP5PD and ATP5PB and ATP5MF and ATP5PF and ATP5ME and ATP5MC3) or (NSF and ATP5MF and ATP5PB and ATP5PD and ATP5PF and ATP5MC1 and ATP5ME and ATP5MG) or (ATP5MC2 and NSF and ATP5PB and ATP5PD and ATP5PF and ATP5ME and ATP5MG and ATP5MF) or (ATP5MG and NSF and ATP5PD and ATP5MC2 and ATP5PF and ATP5MF and ATP5ME and ATP5PB) or (ATP5MG and NSF and ATP5MC1 and ATP5PD and ATP5PB and ATP5MF and ATP5PF and ATP5ME) or (ATP5MG and ATP5MC2 and NSF and ATP5PD and ATP5PB and ATP5MF and ATP5PF and ATP5ME) or (NSF and ATP5MF and ATP5PB and ATP5PD and ATP5ME and ATP5MG and ATP5MC2 and ATP5PF) or (ATP5MC3 and NSF and ATP5PF and ATP5PD and ATP5ME and ATP5PB and ATP5MG and ATP5MF) or (ATP5MG and NSF and ATP5MC1 and ATP5PB and ATP5PD and ATP5PF and ATP5MF and ATP5ME) or (ATP5MG and NSF and ATP5MC1 and ATP5PD and ATP5MF and ATP5PB and ATP5PF and ATP5ME) or (ATP5MG and NSF and ATP5MC1 and ATP5PB and ATP5MF and ATP5PD and ATP5PF and ATP5ME) or (ATP5MG and NSF and ATP5PD and ATP5PB and ATP5PF and ATP5MF and ATP5MC1 and ATP5ME) or (ATP5MG and NSF and ATP5PD and ATP5MF and ATP5PB and ATP5PF and ATP5ME and ATP5MC3) or (ATP5MC2 and NSF and ATP5MF and ATP5PB and ATP5PD and ATP5PF and ATP5ME and ATP5MG) or (NSF and ATP5PF and ATP5PD and ATP5ME and ATP5PB and ATP5MG and ATP5MC2 and ATP5MF) or (ATP5MG and NSF and ATP5MC1 and ATP5MF and ATP5PD and ATP5PF and ATP5ME and ATP5PB) or (ATP5MG and NSF and ATP5PD and ATP5PB and ATP5MC2 and ATP5MF and ATP5PF and ATP5ME) or (ATP5MC3 and ATP5MG and NSF and ATP5PD and ATP5MF and ATP5PB and ATP5PF and ATP5ME) or (NSF and ATP5PD and ATP5ME and ATP5PB and ATP5MG and ATP5MF and ATP5MC3 and ATP5PF) or (ATP5MG and ATP5MC2 and NSF and ATP5PD and ATP5MF and ATP5PF and ATP5ME and ATP5PB) or (ATP5MC2 and NSF and ATP5PB and ATP5PD and ATP5ME and ATP5MG and ATP5MF and ATP5PF) or (NSF and ATP5MF and ATP5PB and ATP5PD and ATP5PF and ATP5ME and ATP5MG and ATP5MC3) or (ATP5MG and NSF and ATP5PD and ATP5PB and ATP5MF and ATP5MC3 and ATP5PF and ATP5ME) or (ATP5MC2 and NSF and ATP5PB and ATP5PD and ATP5ME and ATP5MG and ATP5MF and ATP5PF) or (NSF and ATP5PF and ATP5PD and ATP5ME and ATP5MC3 and ATP5PB and ATP5MG and ATP5MF) or (ATP5MC2 and NSF and ATP5MF and ATP5PF and ATP5PD and ATP5ME and ATP5PB and ATP5MG) or (NSF and ATP5PB and ATP5PD and ATP5ME and ATP5MG and ATP5MC2 and ATP5PF and ATP5MF) or (ATP5MG and NSF and ATP5MC1 and ATP5PD and ATP5PF and ATP5MF and ATP5ME and ATP5PB) or (ATP5MC2 and NSF and ATP5PD and ATP5ME and ATP5PB and ATP5MG and ATP5MF and ATP5PF) or (NSF and ATP5PB and ATP5PD and ATP5PF and ATP5ME and ATP5MG and ATP5MC3 and ATP5MF) or (NSF and ATP5MF and ATP5PB and ATP5PF and ATP5PD and ATP5ME and ATP5MG and ATP5MC2) or (NSF and ATP5MF and ATP5PD and ATP5PF and ATP5ME and ATP5PB and ATP5MG and ATP5MC2) or (NSF and ATP5PD and ATP5PF and ATP5MC1 and ATP5ME and ATP5PB and ATP5MG and ATP5MF) or (ATP5MC3 and ATP5MG and NSF and ATP5PD and ATP5MF and ATP5PB and ATP5PF and ATP5ME) or (ATP5MG and NSF and ATP5MC1 and ATP5PD and ATP5PF and ATP5MF

Subsystem: Transport